One subsystem of acAMD-5 (celawson87/reverseEcology), a genome-scale metabolic model of an organism or community that the file does not name: 3 reactions and 3 genes.
The model file names no subsystems; reactions are grouped by the subsystem or pathway that their identifiers have in BiGG, VMH, KEGG or MetaCyc, so a group may be only a fragment of its pathway.

1. 1D-myo-Inositol 3-phosphate phosphahydrolase, EC 3.1.3.25
   H2O + Inositol 3-phosphate → Phosphate + H+ + L-Inositol  (cytosol)
   Genes: acAMD-5_CDS_2270

2. myo-Inositol:NAD+ 2-oxidoreductase, EC 1.1.1.18
   NAD + L-Inositol ⇌ NADH + H+ + 2-Inosose  (cytosol)
   Genes: acAMD-5_CDS_1984

3. dTDP-6-deoxy-L-mannose:NADP+ 4-oxidoreductase, EC 1.1.1.133
   NADP + dTDP-rhamnose ⇌ NADPH + H+ + dTDP-4-oxo-L-rhamnose  (cytosol)
   Genes: acAMD-5_CDS_1960

Genes: acAMD-5_CDS_2270, acAMD-5_CDS_1984, acAMD-5_CDS_1960

Subsystem: Streptomycin biosynthesis